Pyruvate metabolism in Lactiplantibacillus plantarum
Subsystem of Lactobacillus plantarum strain SRCM101060 (Tjmoutinho/Lactobacillus), a genome-scale metabolic model of Lactiplantibacillus plantarum. It holds 9 reactions and 20 genes.
The model file names no subsystems; reactions are grouped by the subsystem or pathway that their identifiers have in BiGG, VMH, KEGG or MetaCyc, so a group may be only a fragment of its pathway.

1. (R)-Lactate:ferricytochrome-c 2-oxidoreductase, EC 1.1.2.4
   2 Cytochrome c3+ + D-Lactate <-> Pyruvate + 2 H+ + 2 Cytochrome c2+  (cytosol)
   Genes: 1590_._268_._peg_._133 or 1590_._268_._peg_._2707

2. Pyruvate:oxygen 2-oxidoreductase (phosphorylating), EC 1.2.3.3
   O2 + Phosphate + Pyruvate + H+ -> CO2 + H2O2 + Acetylphosphate  (cytosol)
   Genes: 1590_._268_._peg_._1383 or 1590_._268_._peg_._2726 or 1590_._268_._peg_._2728 or 1590_._268_._peg_._782 or 1590_._268_._peg_._784

3. ATP:pyruvate,water phosphotransferase, EC 2.7.9.2
   H2O + ATP + Pyruvate -> Phosphate + AMP + Phosphoenolpyruvate + 3 H+  (cytosol)
   Genes: 1590_._268_._peg_._250

4. (R)-Lactate:NAD+ oxidoreductase, EC 1.1.1.28
   NAD + D-Lactate <-> NADH + Pyruvate + H+  (cytosol)
   Genes: (1590_._268_._peg_._133 or 1590_._268_._peg_._2707) or (1590_._268_._peg_._133 or 1590_._268_._peg_._2707)

5. (S)-Lactate:ferricytochrome-c 2-oxidoreductase, EC 1.1.2.3
   2 Cytochrome c3+ + L-Lactate <-> Pyruvate + 2 H+ + 2 Cytochrome c2+  (cytosol)
   Genes: 1590_._268_._peg_._1001 or 1590_._268_._peg_._1769 or 1590_._268_._peg_._2197 or 1590_._268_._peg_._3043 or 1590_._268_._peg_._3180

6. Acetyl-CoA:formate C-acetyltransferase, EC 2.3.1.54
   Acetyl-CoA + Formate <-> CoA + Pyruvate  (cytosol)
   Genes: (1590_._268_._peg_._1363 or 1590_._268_._peg_._609) or (1590_._268_._peg_._1365 or 1590_._268_._peg_._610)

7. oxaloacetate carboxy-lyase (pyruvate-forming), EC 1.1.1.38, 1.1.1.40, 4.1.1.112
   Oxaloacetate + H+ -> CO2 + Pyruvate  (cytosol)
   Genes: 1590_._268_._peg_._2402

8. (S)-malate:NAD+ oxidoreductase (decarboxylating), EC 1.1.1.38, 1.1.1.39
   NAD + L-Malate -> NADH + CO2 + Pyruvate  (cytosol)
   Genes: 1590_._268_._peg_._3195

9. (S)-Malate:NADP+ oxidoreductase(oxaloacetate-decarboxylating), EC 1.1.1.40
   NADP + L-Malate -> NADPH + CO2 + Pyruvate  (cytosol)
   Genes: 1590_._268_._peg_._3183

Genes: 1590_._268_._peg_._1383, 1590_._268_._peg_._2726, 1590_._268_._peg_._2728, 1590_._268_._peg_._782, 1590_._268_._peg_._784, 1590_._268_._peg_._133, 1590_._268_._peg_._2707, 1590_._268_._peg_._250, 1590_._268_._peg_._2402, 1590_._268_._peg_._1001, 1590_._268_._peg_._1769, 1590_._268_._peg_._2197, 1590_._268_._peg_._3043, 1590_._268_._peg_._3180, 1590_._268_._peg_._3195, 1590_._268_._peg_._3183, 1590_._268_._peg_._1363, 1590_._268_._peg_._609, 1590_._268_._peg_._1365, 1590_._268_._peg_._610